# Cardiolipin Biosynthesis CL(a-13:0/14:0/i-14:0/a-25:0) (SMP0309523)

Organism: Mus musculus
Category: Metabolite Pathway / Metabolic

## Summary
Cardiolipin (CL) is an important component of the inner mitochondrial membrane where it constitutes about 20% of the total lipid composition. It is essential for the optimal function of numerous enzymes that are involved in mitochondrial energy metabolism (Wikipedia). Cardiolipin biosynthesis occurs mainly in the mitochondria, but there also exists an alternative synthesis route for CDP-diacylglycerol that takes place in the endoplasmic reticulum. This second route may supplement this pathway. All membrane-localized enzymes are coloured dark green in the image. First, dihydroxyacetone phosphate (or glycerone phosphate) from glycolysis is used by the cytosolic enzyme glycerol-3-phosphate dehydrogenase [NAD(+)] to synthesize sn-glycerol 3-phosphate. Second, the mitochondrial outer membrane enzyme glycerol-3-phosphate acyltransferase esterifies an acyl-group to the sn-1 position of sn-glycerol 3-phosphate to form 1-acyl-sn-glycerol 3-phosphate (lysophosphatidic acid or LPA). Third, the enzyme 1-acyl-sn-glycerol-3-phosphate acyltransferase converts LPA into phosphatidic acid (PA or 1,2-diacyl-sn-glycerol 3-phosphate) by esterifying an acyl-group to the sn-2 position of the glycerol backbone. PA is then transferred to the inner mitochondrial membrane to continue cardiolipin synthesis. Fourth, magnesium-dependent phosphatidate cytidylyltransferase catalyzes the conversion of PA into CDP-diacylglycerol. Fifth, CDP-diacylglycerol--glycerol-3-phosphate 3-phosphatidyltransferase synthesizes phosphatidylglycerophosphate (PGP). Sixth, phosphatidylglycerophosphatase and protein-tyrosine phosphatase dephosphorylates PGP to form phosphatidylglycerol (PG). Last, cardiolipin synthase catalyzes the synthesis of cardiolipin by transferring a phosphatidyl group from a second CDP-diacylglycerol to PG. It requires a divalent metal cation cofactor.

## References
PMID 3027100, PMID 3755721, PMID 3015943, PMID 1721057, PMID 16682971, PMID 16141072